Glycerophospholipid metabolism - Shigella flexneri 8401 (serotype 5b)
KEGG pathway sfv00564
Organism: Shigella flexneri 8401 (serotype 5b) (Prokaryotes > Bacteria > Enterobacteria > Shigella)
Derived from the reference map by orthology, which does not show that the pathway is active here.
Class: Metabolism > Lipid metabolism

[Phosphatidylethanolamine (PE) biosynthesis, PA => PS => PE (module M00093, complete in this genome)]
1) Phosphatidate => CDP-diacylglycerol. CTP + Phosphatidate <=> Diphosphate + CDP-diacylglycerol (R01799, EC 2.7.7.41). Catalysed by phosphatidate cytidylyltransferase: cdsA (SFV_0158), SFV_1800.
2) CDP-diacylglycerol => Phosphatidylserine. CDP-diacylglycerol + L-Serine <=> CMP + Phosphatidylserine (R01800, EC 2.7.8.8). Catalysed by CDP-diacylglycerol---serine O-phosphatidyltransferase: pssA (SFV_2648).
3) Phosphatidylserine => Phosphatidylethanolamine. Phosphatidylserine <=> Phosphatidylethanolamine + CO2 (R02055, EC 4.1.1.65). Catalysed by phosphatidylserine decarboxylase: psd (SFV_4317).

[Further reactions]
- 1,2-Diacyl-sn-glycerol => Phosphatidate. ATP + 1,2-Diacyl-sn-glycerol <=> ADP + Phosphatidate (R02240, EC 2.7.1.107). Catalysed by diacylglycerol kinase (ATP): dgkA (SFV_4171).
- Phosphatidylcholine => 1-Acyl-sn-glycero-3-phosphocholine. Phosphatidylcholine + H2O <=> 1-Acyl-sn-glycero-3-phosphocholine + Fatty acid (R01315, EC 3.1.1.4). Catalysed by phospholipase A1/A2: pldA (SFV_3677).
- Phosphatidylcholine => 2-Acyl-sn-glycero-3-phosphocholine. Phosphatidylcholine + H2O <=> 2-Acyl-sn-glycero-3-phosphocholine + Fatty acid (R01316, EC 3.1.1.32). Catalysed by phospholipase A1/A2: pldA.
- sn-Glycero-3-phosphocholine => sn-Glycerol 3-phosphate + Choline. sn-Glycero-3-phosphocholine + H2O <=> Choline + sn-Glycerol 3-phosphate (R01030, EC 3.1.4.46). Catalysed by glycerophosphoryl diester phosphodiesterase: glpQ (SFV_2311), ugpQ (SFV_3452).
- sn-Glycerol 3-phosphate <=> Glycerone phosphate. sn-Glycerol 3-phosphate + NAD+ <=> Glycerone phosphate + NADH + H+ (R00842, EC 1.1.1.94). Catalysed by glycerol-3-phosphate dehydrogenase (NAD(P)+): gpsA (SFV_3923).
- 1-Acyl-sn-glycerol 3-phosphate => Phosphatidate. Phosphatidate + CoA <=> 1-Acyl-sn-glycerol 3-phosphate + Acyl-CoA (R02241, EC 2.3.1.51). Catalysed by 1-acyl-sn-glycerol-3-phosphate acyltransferase: plsC (SFV_3067).
- sn-Glycerol 3-phosphate <=> Glycerone phosphate. sn-Glycerol 3-phosphate + NADP+ <=> Glycerone phosphate + NADPH + H+ (R00844, EC 1.1.1.94). Catalysed by glycerol-3-phosphate dehydrogenase (NAD(P)+): gpsA.
- sn-Glycerol 3-phosphate <=> Glycerone phosphate. sn-Glycerol 3-phosphate + FAD <=> Glycerone phosphate + FADH2 (R00848, EC 1.1.5.3). Catalysed by glycerol-3-phosphate dehydrogenase: glpA (SFV_2313), glpD (SFV_3433); glycerol-3-phosphate dehydrogenase subunit B: glpB (SFV_2314); glycerol-3-phosphate dehydrogenase subunit C: glpC (SFV_2315).
- sn-Glycerol 3-phosphate => 1-Acyl-sn-glycerol 3-phosphate. sn-Glycerol 3-phosphate + Acyl-CoA <=> 1-Acyl-sn-glycerol 3-phosphate + CoA (R00851, EC 2.3.1.15). Catalysed by glycerol-3-phosphate O-acyltransferase: plsB (SFV_4172).
- sn-Glycerol 3-phosphate => 1-Acyl-sn-glycerol 3-phosphate. Acyl phosphate + sn-Glycerol 3-phosphate <=> 1-Acyl-sn-glycerol 3-phosphate + Orthophosphate (R12241, EC 2.3.1.275). Catalysed by acyl phosphate:glycerol-3-phosphate acyltransferase: ygiH (SFV_3099).
- Phosphatidylserine => 2-Acyl-sn-glycero-3-phosphoserine. Phosphatidylserine + H2O <=> 2-Acyl-sn-glycero-3-phosphoserine + Fatty acid (R04034, EC 3.1.1.32). Catalysed by phospholipase A1/A2: pldA.
- Ethanolamine <=> Acetaldehyde. Ethanolamine <=> Acetaldehyde + Ammonia (R00749, EC 4.3.1.7). Catalysed by ethanolamine utilization protein EutA: SFV_2504.
- Phosphatidylethanolamine => 1-Acyl-sn-glycero-3-phosphoethanolamine. Phosphatidylethanolamine + H2O <=> 1-Acyl-sn-glycero-3-phosphoethanolamine + Fatty acid (R02053, EC 3.1.1.4). Catalysed by phospholipase A1/A2: pldA.
- sn-Glycero-3-phosphoethanolamine => Ethanolamine + sn-Glycerol 3-phosphate. sn-Glycero-3-phosphoethanolamine + H2O <=> Ethanolamine + sn-Glycerol 3-phosphate (R01470, EC 3.1.4.46). Catalysed by glycerophosphoryl diester phosphodiesterase: glpQ, ugpQ.
- Phosphatidylethanolamine => 2-Acyl-sn-glycero-3-phosphoethanolamine. Phosphatidylethanolamine + H2O <=> 2-Acyl-sn-glycero-3-phosphoethanolamine + Fatty acid (R02054, EC 3.1.1.32). Catalysed by phospholipase A1/A2: pldA.
- 2-Acyl-sn-glycero-3-phosphoethanolamine => Phosphatidylethanolamine. Acyl-[acyl-carrier protein] + 2-Acyl-sn-glycero-3-phosphoethanolamine <=> Acyl-carrier protein + Phosphatidylethanolamine (R04864, EC 2.3.1.40). Catalysed by acyl-[acyl-carrier-protein]-phospholipid O-acyltransferase / long-chain-fatty-acid--[acyl-carrier-protein] ligase: aas (SFV_2914).
- CDP-diacylglycerol => Phosphatidate. CDP-diacylglycerol + H2O <=> CMP + Phosphatidate (R01797, EC 3.6.1.26). Catalysed by CDP-diacylglycerol pyrophosphatase: cdh (SFV_3576).
- CDP-diacylglycerol => Phosphatidylglycerophosphate. CDP-diacylglycerol + sn-Glycerol 3-phosphate <=> CMP + Phosphatidylglycerophosphate (R01801, EC 2.7.8.5). Catalysed by CDP-diacylglycerol---glycerol-3-phosphate 3-phosphatidyltransferase: pgsA (SFV_1956).
- Phosphatidylglycerophosphate => Phosphatidylglycerol. Phosphatidylglycerophosphate + H2O <=> Phosphatidylglycerol + Orthophosphate (R02029, EC 3.1.3.27). Catalysed by phosphatidylglycerophosphatase A: pgpA (SFV_0383); phosphatidylglycerophosphatase B: pgpB (SFV_1291); phosphatidylglycerophosphatase C: yfhB (SFV_2608).
- Phosphatidylglycerol => Cardiolipin. 2 Phosphatidylglycerol <=> Cardiolipin + Glycerol (R07390, EC 2.7.8.-). Catalysed by cardiolipin synthase A/B: ybhO (SFV_0772), cls (SFV_1261).

[Other genes on the map]
- pldB (SFV_3673): lysophospholipase L(2) [K01048; EC 3.1.1.5]

[Modules complete in this genome]
- Phosphatidylethanolamine (PE) biosynthesis, PA => PS => PE (M00093)
